Phosphatidylinositol phosphate metabolism in Homo sapiens
Subsystem of blankName (saracardoso/Metabolic_Models), a genome-scale metabolic model of Homo sapiens. It holds 8 reactions and 9 genes.

1. Phosphatidylinositol-3,4-Bisphosphate 4-Phosphatase, EC 3.1.3.66
   H2O + phosphatidylinositol-4,5-bisphosphate <=> 1-phosphatidyl-1D-myo-inositol-5-phosphate + Pi  (nucleus)
   Evidence: PMID 11756679, 7556092, 7567999, 9295334, 9356448
   MetaNetX MNXR102717

2. Phosphatidylinositol-3,4,5-Trisphosphate 3-Phosphatase, EC 3.1.3.67
   1-phosphatidyl-1D-myo-inositol-5-phosphate + H2O => PI pool + Pi  (nucleus)
   Evidence: PMID 7556092, 9367831
   MetaNetX MNXR103512 Closed in the default model.

3. Phospholipase D, EC 3.1.4.4
   H2O + PI pool => H+ + inositol + phosphatidate-LD-PI pool  (cytosol)
   Genes: PLD2
   Evidence: PMID 3135804
   MetaNetX MNXR103861 Closed in the default model.

4. Phospholipase D, EC 3.1.4.4
   H2O + PI pool => H+ + inositol + phosphatidate-LD-PI pool  (endoplasmic reticulum)
   Genes: PLD1
   Evidence: PMID 3135804
   MetaNetX MNXR103861 Closed in the default model.

5. Phosphatidylinositol-3,4-Bisphosphate 4-Phosphatase, EC 3.1.3.66
   H2O + phosphatidylinositol-4,5-bisphosphate <=> Pi + 1-phosphatidyl-1D-myo-inositol-5-phosphate  (mitochondria)
   Genes: OXSM
   Evidence: PMID 11756679, 7556092, 7567999, 9295334, 9356448
   MetaNetX MNXR102717

6. 1-Phosphatidylinositol 4-Kinase, EC 2.7.1.67
   ATP + 1-phosphatidyl-1D-myo-inositol-5-phosphate => ADP + H+ + phosphatidylinositol-4,5-bisphosphate  (mitochondria)
   Genes: PI4KB or PI4KA
   Evidence: PMID 10358929, 11493657, 7961848, 9211928
   MetaNetX MNXR102819

7. 1-Phosphatidylinositol-4-Phosphate 5-Kinase, EC 2.7.1.68
   ATP + phosphatidylinositol-3,5-bisphosphate => ADP + H+ + phosphatidylinositol-3,4,5-trisphosphate  (endoplasmic reticulum)
   Genes: PIP4K2A or PIP4K2C or PIP4K2B
   Evidence: PMID 10231032, 10358929, 11493657, 9211928
   MetaNetX MNXR103589 Closed in the default model.

8. Phosphatidylinositol-3,4,5-Trisphosphate 3-Phosphatase, EC 3.1.3.67
   H2O + phosphatidylinositol-3,4,5-trisphosphate => phosphatidylinositol-3,5-bisphosphate + Pi  (endoplasmic reticulum)
   Genes: TPTE2
   Evidence: PMID 7556092
   MetaNetX MNXR103860 Closed in the default model.

Genes: OXSM, PIP4K2A, PIP4K2C, PIP4K2B, PI4KB, PI4KA, TPTE2, PLD2, PLD1